AGORA2 Ruminococcus bicirculans ERR2230101: Purine synthesis
Organism: Ruminococcus bicirculans ERR2230101
12 reactions and 10 genes.

reaction | equation | compartment | EC | gene rule | PMID
Adenosine Kinase | Adenosine + GTP => AMP + GDP + H+ | cytosol | - | - | -
adenylsuccinate lyase | N6-(1,2-Dicarboxyethyl)-AMP <=> AMP + Fumarate | cytosol | 4.3.2.2 | ERR2230101.contigs.RAST.CDS.748 | -
adenylosuccinate lyase | (S)-2-[5-Amino-1-(5-phospho-D-ribosyl)imidazole-4-carboxamido]succinate <=> 5-Amino-1-(5-Phospho-D-ribosyl)imidazole-4-carboxamide + Fumarate | cytosol | 4.3.2.2 | ERR2230101.contigs.RAST.CDS.748 | -
Phosphoribosylaminoimidazolecarboxamide Formyltransferase | 10-Formyltetrahydrofolate + 5-Amino-1-(5-Phospho-D-ribosyl)imidazole-4-carboxamide <=> 5-Formamido-1-(5-phospho-D-ribosyl)imidazole-4-carboxamide + 5,6,7,8-Tetrahydrofolate | cytosol | 2.1.2.3 | ERR2230101.contigs.RAST.CDS.2562 and ERR2230101.contigs.RAST.CDS.2562 | -
IMP Cyclohydrolase | H2O + IMP <=> 5-Formamido-1-(5-phospho-D-ribosyl)imidazole-4-carboxamide | cytosol | 2.1.2.3, 3.5.4.10 | ERR2230101.contigs.RAST.CDS.2562 and ERR2230101.contigs.RAST.CDS.2562 | -
Glutamine Phosphoribosyldiphosphate Amidotransferase | L-glutamine + H2O + 5-Phospho-alpha-D-ribose 1-diphosphate => L-glutamate + Diphosphate + 5-Phospho-beta-D-ribosylamine | cytosol | 2.4.2.14 | ERR2230101.contigs.RAST.CDS.2558 or ERR2230101.contigs.RAST.CDS.2557 | -
phosphoribosylglycinamide synthetase | ATP + Glycine + 5-Phospho-beta-D-ribosylamine => ADP + N1-(5-Phospho-D-ribosyl)glycinamide + H+ + phosphate | cytosol | 6.3.4.13 | ERR2230101.contigs.RAST.CDS.2564 | -
phosphoribosylglycinamide formyltransferase, irreversible | 10-Formyltetrahydrofolate + N1-(5-Phospho-D-ribosyl)glycinamide => N2-Formyl-N1-(5-phospho-D-ribosyl)glycinamide + H+ + 5,6,7,8-Tetrahydrofolate | cytosol | 2.1.2.2 | ERR2230101.contigs.RAST.CDS.2560 | -
Phosphoribosylformylglycinamidine Synthase | ATP + N2-Formyl-N1-(5-phospho-D-ribosyl)glycinamide + L-glutamine + H2O => ADP + 2-(Formamido)-N1-(5-phospho-D-ribosyl)acetamidine + L-glutamate + H+ + phosphate | cytosol | 6.3.5.3 | ERR2230101.contigs.RAST.CDS.915 and unknown gene and ERR2230101.contigs.RAST.CDS.915 | -
phosphoribosylaminoimidazole synthase | ATP + 2-(Formamido)-N1-(5-phospho-D-ribosyl)acetamidine => ADP + 5-amino-1-(5-phospho-D-ribosyl)imidazole + 2 H+ + phosphate | cytosol | 6.3.3.1 | ERR2230101.contigs.RAST.CDS.2559 | -
Phosphoribosylaminoimidazole carboxylase | 5-amino-1-(5-phospho-D-ribosyl)imidazole + ATP + Bicarbonate => 5-amino-1-(5-phospho-D-ribosyl)imidazole-4-carboxylate + ADP + H+ + phosphate | cytosol | 4.1.1.21 | ERR2230101.contigs.RAST.CDS.2554 and unknown gene | -
phosphoribosylaminoimidazolesuccinocarboxamide synthase | 5-amino-1-(5-phospho-D-ribosyl)imidazole-4-carboxylate + L-aspartate + ATP => (S)-2-[5-Amino-1-(5-phospho-D-ribosyl)imidazole-4-carboxamido]succinate + ADP + H+ + phosphate | cytosol | 6.3.2.6 | ERR2230101.contigs.RAST.CDS.2556 | -